rbc (FBA) (matthiaskoenig/sbmlutils): Thiamine Metabolism
Organism: Homo sapiens
4 reactions and 2 genes.

1. Thiamine diphosphokinase, EC 2.7.6.2
   ATP + Thiamin -> AMP + H+ + Thiamine diphosphate  (cytosol)
   Genes: Tpk1_AT1

2. Thiamin pyrophosphatase, EC 3.6.1, 3.6.1.-, 3.6.1.15
   H2O + Thiamine diphosphate -> H+ + Phosphate + Thiamin monophosphate  (cytosol)

3. Thiamine diphosphate kinase, EC 2.7.4.15, 2.7.6.2
   ATP + Thiamine diphosphate -> ADP + Thiamin triphosphate C12H16N4O10P3S  (cytosol)

4. Thiamine-triphosphatase, EC 3.6.1.28
   H2O + Thiamin triphosphate C12H16N4O10P3S -> H+ + Phosphate + Thiamine diphosphate  (cytosol)
   Genes: ThmtP_AT1